Pyruvate metabolism in Ehrlichia chaffeensis str. Liberty
Subsystem of 1249653.3 (emmamglass/PATHGENN), a genome-scale metabolic model of Ehrlichia chaffeensis str. Liberty. It holds 3 reactions and 3 genes.
The model file names no subsystems; reactions are grouped by the subsystem or pathway that their identifiers have in BiGG, VMH, KEGG or MetaCyc, so a group may be only a fragment of its pathway.
Gene identifiers with a prefix, such as ech:ECH_0175, appear to be sequence matches in KEGG and can belong to other species.

1. Malate Dehydrogenase (Oxaloacetate Decarboxylating) (Nadp+), EC 1.1.1.40
   NADP + L-Malate <=> NADPH + CO2 + Pyruvate  (cytosol)
   Genes: ech:ECH_0175

2. Ppdk, EC 2.7.9.1
   ATP + Phosphate + Pyruvate => PPi + AMP + Phosphoenolpyruvate + 2 H+  (cytosol)
   Genes: ech:ECH_0330

3. Glyoxalase Ii, EC 3.1.2.6
   (R)-S-Lactoylglutathione + H2O <=> D-Lactate + GSH + H+  (cytosol)
   Genes: haxi:HAALTHF_35130n